Organism: Saccharomyces cerevisiae S288C
Source: YMDB

Reactions of these enzymes among the pathway's metabolites:
1. PA(15:0/15:1(11Z)) + Hydrogen Ion + Cytidine triphosphate => Pyrophosphate + CDP-DG(15:0/15:1(11Z)); enzyme: Phosphatidate cytidylyltransferase (CDS1), Phosphatidate cytidylyltransferase, mitochondrial (TAM41)
2. CDP-DG(15:0/15:1(11Z)) + Glycerol 3-phosphate => PGP(15:0/15:1(11Z)) + Hydrogen Ion + Cytidine monophosphate; enzyme: CDP-diacylglycerol--glycerol-3-phosphate 3-phosphatidyltransferase (PGS1)
3. PGP(15:0/15:1(11Z)) + Water => Phosphate + PG(15:0/15:1(11Z)); enzyme: Phosphatidylglycerophosphatase GEP4, mitochondrial (GEP4)
4. PG(15:0/15:1(11Z)) + CDP-DG(18:1(9Z)/24:1(9Z)) => Cytidine monophosphate + Hydrogen Ion + CL(15:0/15:1(11Z)/18:1(9Z)/24:1(9Z)); enzyme: Cardiolipin synthase (CRD1)
5. CL(15:0/15:1(11Z)/18:1(9Z)/24:1(9Z)) => 1-MLCL(0:0/16:0/16:0/16:0); enzyme: Cld1p (N1P9W4)
6. 2-MLCL(16:0/16:0/16:0/0:0) => CL(15:0/15:1(11Z)/18:1(9Z)/24:1(9Z)); enzyme: Taz1p (N1NWI7)

Proteins:
Probable 1-acyl-sn-glycerol-3-phosphate acyltransferase (SLC1, YDL052C, P33333); Glycerol-3-phosphate O-acyltransferase 1 (GPT1, YBL011W, P32784); Glycerol-3-phosphate O-acyltransferase 2 (GPT2, YKR067W, P36148); Lysophospholipid acyltransferase (ALE1, YOR175C, Q08548); CDP-diacylglycerol--glycerol-3-phosphate 3-phosphatidyltransferase (PGS1, YCL004W, P25578); Phosphatidate cytidylyltransferase (CDS1, YBR029C, P38221); Cardiolipin synthase (CRD1, YDL142C, Q07560); Lipase 5 (TGL5, YOR081C, Q12043); Lipase 4 (TGL4, YKR089C, P36165); Phosphatidylglycerophosphatase GEP4, mitochondrial (GEP4, YHR100C, P38812); Taz1p (N1NWI7); Cld1p (N1P9W4); Mitochondrial distribution and morphology protein 35 (MDM35, YKL053C-A, O60200); Mitochondrial distribution and morphology protein 10 (MDM10, YAL010C, P18409); Maintenance of mitochondrial morphology protein 1 (MMM1, YLL006W, P41800); Mitochondrial distribution and morphology protein 34 (MDM34, YGL219C, P53083); Phosphatidate cytidylyltransferase, mitochondrial (TAM41, YGR046W, P53230); Protein UPS1, mitochondrial (UPS1, YLR193C, Q05776); Lysophosphatidic acid:oleoyl-CoA acyltransferase 1 (LOA1, YPR139C, Q06508); Mitochondrial distribution and morphology protein 12 (MDM12, YOL009C, Q92328)

Metabolites:
Coenzyme A; Glycerol 3-phosphate; Pyrophosphate; LPA(16:0/0:0); Cytidine triphosphate; Palmityl-CoA; Dihydroxyacetone phosphate; Cytidine monophosphate; NADPH; NADP; hexadec-2-enoyl-CoA; palmitoyl-CoA; hydron; water; phosphate; PA(16:0/16:1(9Z)); CL(15:0/15:1(11Z)/18:1(9Z)/24:1(9Z)); 1-MLCL(0:0/16:0/16:0/16:0); 2-MLCL(16:0/16:0/16:0/0:0); CDP-DG(15:0/15:1(11Z)); CDP-DG(18:1(9Z)/24:1(9Z)); PA(15:0/15:1(11Z)); PGP(15:0/15:1(11Z)); PG(15:0/15:1(11Z)); Glycerone phosphate

Pathway: Cardiolipin Biosynthesis CL(15:0/15:1(11Z)/18:1(9Z)/24:1(9Z)) (PW011596)